A KEGG organism pathway
Organism: Leuconostoc suionicum (Prokaryotes > Bacteria > Bacilli > Leuconostoc) (part 2 of 4)
Derived from the reference map by orthology, which does not show that the pathway is active here.

Reaction sequence 15
Step 1: UMP <=> UDP. ATP + UMP <=> ADP + UDP (R00158, EC 2.7.4.22). Catalysed by uridylate kinase: pyrH (A6B45_05705).
Step 2: UDP <=> UTP. ATP + UDP <=> ADP + UTP (R00156, EC 2.7.4.6). Catalysed by nucleoside-diphosphate kinase: A6B45_07480.
Step 3: UTP <=> CTP. ATP + UTP + Ammonia <=> ADP + Orthophosphate + CTP (R00571, EC 6.3.4.2). Catalysed by CTP synthase: A6B45_02510. Alternatively: ATP + UTP + L-Glutamine + H2O <=> ADP + Orthophosphate + CTP + L-Glutamate (R00573, EC 6.3.4.2). Catalysed by CTP synthase: A6B45_02510.
Step 4: CTP <=> CDP. ATP + CDP <=> ADP + CTP (R00570, EC 2.7.4.6). Catalysed by nucleoside-diphosphate kinase: A6B45_07480.

Reaction sequence 16
Step 1: beta-D-Glucose 6-phosphate <=> D-Glucono-1,5-lactone 6-phosphate. beta-D-Glucose 6-phosphate + NADP+ <=> D-Glucono-1,5-lactone 6-phosphate + NADPH + H+ (R02736, EC 1.1.1.363, 1.1.1.49). Catalysed by glucose-6-phosphate 1-dehydrogenase: A6B45_09745. Alternatively: beta-D-Glucose 6-phosphate + NAD+ <=> D-Glucono-1,5-lactone 6-phosphate + NADH + H+ (R10907, EC 1.1.1.363). Catalysed by glucose-6-phosphate 1-dehydrogenase: A6B45_09745.
Step 2: D-Glucono-1,5-lactone 6-phosphate <=> 6-Phospho-D-gluconate. D-Glucono-1,5-lactone 6-phosphate + H2O <=> 6-Phospho-D-gluconate (R02035, EC 3.1.1.31). Catalysed by 6-phosphogluconolactonase: A6B45_03175.
Step 3: 6-Phospho-D-gluconate <=> D-Ribulose 5-phosphate. 6-Phospho-D-gluconate + NADP+ <=> D-Ribulose 5-phosphate + CO2 + NADPH + H+ (R01528, EC 1.1.1.44). Catalysed by 6-phosphogluconate dehydrogenase: A6B45_02675, A6B45_04470. Alternatively: 6-Phospho-D-gluconate + NAD+ <=> D-Ribulose 5-phosphate + CO2 + NADH + H+ (R10221, EC 1.1.1.343). Catalysed by 6-phosphogluconate dehydrogenase: A6B45_02675, A6B45_04470.

Reaction sequence 17
Step 1: Pantothenate <=> D-4'-Phosphopantothenate. ATP + Pantothenate <=> ADP + D-4'-Phosphopantothenate (R03018, EC 2.7.1.33). Catalysed by type I pantothenate kinase: A6B45_09055.
Step 2: D-4'-Phosphopantothenate <=> (R)-4'-Phosphopantothenoyl-L-cysteine. CTP + D-4'-Phosphopantothenate + L-Cysteine <=> CMP + Diphosphate + (R)-4'-Phosphopantothenoyl-L-cysteine (R04231, EC 6.3.2.5). Catalysed by phosphopantothenoylcysteine decarboxylase / phosphopantothenate---cysteine ligase: A6B45_05805.
Step 3: (R)-4'-Phosphopantothenoyl-L-cysteine <=> Pantetheine 4'-phosphate. (R)-4'-Phosphopantothenoyl-L-cysteine <=> Pantetheine 4'-phosphate + CO2 (R03269, EC 4.1.1.36). Catalysed by phosphopantothenoylcysteine decarboxylase / phosphopantothenate---cysteine ligase: A6B45_05805.
Step 4: Pantetheine 4'-phosphate <=> Dephospho-CoA. ATP + Pantetheine 4'-phosphate <=> Diphosphate + Dephospho-CoA (R03035, EC 2.7.7.3). Catalysed by pantetheine-phosphate adenylyltransferase: coaD (A6B45_07600).
Step 5: Dephospho-CoA <=> CoA. ATP + Dephospho-CoA <=> ADP + CoA (R00130, EC 2.7.1.24). Catalysed by dephospho-CoA kinase: A6B45_02565.

Reaction sequence 18
Step 1: Ascorbate <=> L-Ascorbate 6-phosphate. Protein N(pi)-phospho-L-histidine + Ascorbate <=> Protein histidine + L-Ascorbate 6-phosphate (R07671, EC 2.7.1.194). Catalysed by ascorbate PTS system EIIA or EIIAB component: A6B45_09660; ascorbate PTS system EIIB component: A6B45_09650; ascorbate PTS system EIIC component: A6B45_09655.
Step 2: L-Ascorbate 6-phosphate <=> 3-Dehydro-L-gulonate 6-phosphate. L-Ascorbate 6-phosphate + H2O <=> 3-Dehydro-L-gulonate 6-phosphate (R07677, EC 3.1.1.-). Catalysed by L-ascorbate 6-phosphate lactonase: A6B45_09665.
Step 3: 3-Dehydro-L-gulonate 6-phosphate <=> L-Xylulose 5-phosphate. 3-Dehydro-L-gulonate 6-phosphate + H+ <=> L-Xylulose 5-phosphate + CO2 (R07125, EC 4.1.1.85). Catalysed by 3-dehydro-L-gulonate-6-phosphate decarboxylase: ulaD (A6B45_09645).
Step 4: L-Xylulose 5-phosphate <=> L-Ribulose 5-phosphate. L-Ribulose 5-phosphate <=> L-Xylulose 5-phosphate (R03244, EC 5.1.3.22). Catalysed by L-ribulose-5-phosphate 3-epimerase: A6B45_09640.
Step 5: L-Ribulose 5-phosphate <=> D-Xylulose 5-phosphate (R05850, EC 5.1.3.4). Catalysed by L-ribulose-5-phosphate 4-epimerase: araD (A6B45_04140), araD (A6B45_09635).

Reaction sequence 19
Step 1: IMP <=> N6-(1,2-Dicarboxyethyl)-AMP. GTP + IMP + L-Aspartate <=> GDP + Orthophosphate + N6-(1,2-Dicarboxyethyl)-AMP (R01135, EC 6.3.4.4). Catalysed by adenylosuccinate synthase: A6B45_06885.
Step 2: N6-(1,2-Dicarboxyethyl)-AMP <=> AMP. N6-(1,2-Dicarboxyethyl)-AMP <=> Fumarate + AMP (R01083, EC 4.3.2.2). Catalysed by adenylosuccinate lyase: A6B45_06550.
Step 3: AMP <=> ADP. ATP + AMP <=> 2 ADP (R00127, EC 2.7.4.3). Catalysed by adenylate kinase: A6B45_00965.
Step 4: ADP <=> ATP. ATP + NDP <=> ADP + Nucleoside triphosphate (R00331, EC 2.7.4.6). Catalysed by nucleoside-diphosphate kinase: A6B45_07480.

Reaction sequence 20
Step 1: Tetrahydrofolate <=> 5,10-Methylenetetrahydrofolate. 5,10-Methylenetetrahydrofolate + Glycine + H2O <=> Tetrahydrofolate + L-Serine (R00945, EC 2.1.2.1). Catalysed by glycine hydroxymethyltransferase: glyA (A6B45_03820).
Step 2: 5,10-Methylenetetrahydrofolate <=> 5,10-Methenyltetrahydrofolate. 5,10-Methylenetetrahydrofolate + NADP+ <=> 5,10-Methenyltetrahydrofolate + NADPH (R01220, EC 1.5.1.5). Catalysed by methylenetetrahydrofolate dehydrogenase (NADP+) / methenyltetrahydrofolate cyclohydrolase: A6B45_02225.
Step 3: 5,10-Methenyltetrahydrofolate <=> 10-Formyltetrahydrofolate. 5,10-Methenyltetrahydrofolate + H2O <=> 10-Formyltetrahydrofolate + H+ (R01655, EC 3.5.4.9). Catalysed by methylenetetrahydrofolate dehydrogenase (NADP+) / methenyltetrahydrofolate cyclohydrolase: A6B45_02225.
Step 4: 10-Formyltetrahydrofolate <=> Tetrahydrofolate. Tetrahydrofolate + Formate + ATP <=> ADP + Orthophosphate + 10-Formyltetrahydrofolate (R00943, EC 6.3.4.3). Catalysed by formate--tetrahydrofolate ligase: A6B45_03395.

Reaction sequence 21
Step 1: D-Galactose <=> alpha-D-Galactose (R10619, EC 5.1.3.3). Catalysed by aldose 1-epimerase: A6B45_06140.
Step 2: alpha-D-Galactose <=> alpha-D-Galactose 1-phosphate. ATP + alpha-D-Galactose <=> ADP + alpha-D-Galactose 1-phosphate (R01092, EC 2.7.1.6). Catalysed by galactokinase: A6B45_04260, A6B45_06150.
Step 3: alpha-D-Galactose 1-phosphate + UDP-glucose <=> UDP-alpha-D-galactose + D-Glucose 1-phosphate. UDP-glucose + alpha-D-Galactose 1-phosphate <=> D-Glucose 1-phosphate + UDP-alpha-D-galactose (R00955, EC 2.7.7.12). Catalysed by UDPglucose--hexose-1-phosphate uridylyltransferase: A6B45_04265.
Step 4: UDP-alpha-D-galactose <=> UDP-glucose. UDP-glucose <=> UDP-alpha-D-galactose (R00291, EC 5.1.3.2). Catalysed by UDP-glucose 4-epimerase: A6B45_01310.

Reaction sequence 22
Step 1: 3-Methyl-2-oxobutanoic acid + Acetyl-CoA <=> alpha-Isopropylmalate. alpha-Isopropylmalate + CoA <=> Acetyl-CoA + 3-Methyl-2-oxobutanoic acid + H2O (R01213, EC 2.3.3.13). Catalysed by 2-isopropylmalate synthase: A6B45_09825.
Step 2: alpha-Isopropylmalate => (2R,3S)-3-Isopropylmalate. alpha-Isopropylmalate <=> 2-Isopropylmaleate + H2O (R03968, EC 4.2.1.33). Catalysed by 3-isopropylmalate/(R)-2-methylmalate dehydratase large subunit: A6B45_09815; 3-isopropylmalate/(R)-2-methylmalate dehydratase small subunit: leuD (A6B45_09810). Then: (2R,3S)-3-Isopropylmalate <=> 2-Isopropylmaleate + H2O (R04001, EC 4.2.1.33). Catalysed by 3-isopropylmalate/(R)-2-methylmalate dehydratase large subunit: A6B45_09815; 3-isopropylmalate/(R)-2-methylmalate dehydratase small subunit: leuD.
Step 3: (2R,3S)-3-Isopropylmalate <=> 4-Methyl-2-oxopentanoate. (2R,3S)-3-Isopropylmalate + NAD+ <=> (2S)-2-Isopropyl-3-oxosuccinate + NADH + H+ (R04426, EC 1.1.1.85). Catalysed by 3-isopropylmalate dehydrogenase: A6B45_09820. Then: 4-Methyl-2-oxopentanoate + CO2 <=> (2S)-2-Isopropyl-3-oxosuccinate (R01652). Non-enzymatic.

Reaction sequence 23 (genes listed for only part of it)
Step 1: Acetyl-CoA <=> Malonyl-CoA. ATP + Acetyl-CoA + HCO3- <=> ADP + Orthophosphate + Malonyl-CoA (R00742, EC 6.4.1.2). Catalysed by acetyl-CoA carboxylase, biotin carboxylase subunit: A6B45_01475, A6B45_04885, A6B45_07755; acetyl-CoA carboxylase carboxyl transferase subunit alpha: A6B45_01485; acetyl-CoA carboxylase carboxyl transferase subunit beta: A6B45_01480; acetyl-CoA carboxylase biotin carboxyl carrier protein: A6B45_01465, A6B45_04880, A6B45_07760.
Step 2: Malonyl-CoA <=> Malonyl-[acyl-carrier protein]. Malonyl-CoA + Acyl-carrier protein <=> CoA + Malonyl-[acyl-carrier protein] (R01626, EC 2.3.1.39). Catalysed by [acyl-carrier-protein] S-malonyltransferase: A6B45_01450.
Step 3: From the substrate of step 1: Acetyl-CoA <=> Acetyl-[acyl-carrier protein]. Reaction R01624. No gene is listed for this step.
Step 4: Acetyl-[acyl-carrier protein] + Malonyl-[acyl-carrier protein] <=> Acetoacetyl-[acp]. Reaction R04355 (A6B45_01460), as in step 1 of reaction sequence 1.
Alternative to steps 3-4: Acetyl-CoA + Malonyl-[acyl-carrier protein] <=> Acetoacetyl-[acp]. Acetyl-CoA + Malonyl-[acyl-carrier protein] <=> Acetoacetyl-[acp] + CoA + CO2 (R10707, EC 2.3.1.180). Catalysed by 3-oxoacyl-[acyl-carrier-protein] synthase III: A6B45_01435, A6B45_01550.

Reaction sequence 24
Step 1: D-Glucose 1-phosphate <=> dTDP-glucose. dTTP + D-Glucose 1-phosphate <=> Diphosphate + dTDP-glucose (R02328, EC 2.7.7.24). Catalysed by glucose-1-phosphate thymidylyltransferase: A6B45_06725.
Step 2: dTDP-glucose <=> dTDP-4-oxo-6-deoxy-D-glucose. dTDP-glucose <=> dTDP-4-oxo-6-deoxy-D-glucose + H2O (R06513, EC 4.2.1.46). Catalysed by dTDP-glucose 4,6-dehydratase: A6B45_06715.
Step 3: dTDP-4-oxo-6-deoxy-D-glucose <=> dTDP-4-dehydro-beta-L-rhamnose (R06514, EC 5.1.3.13). Catalysed by dTDP-4-dehydrorhamnose 3,5-epimerase: A6B45_06720.
Step 4: dTDP-4-dehydro-beta-L-rhamnose <=> dTDP-L-rhamnose. dTDP-L-rhamnose + NADP+ <=> dTDP-4-dehydro-beta-L-rhamnose + NADPH + H+ (R02777, EC 1.1.1.133). Catalysed by dTDP-4-dehydrorhamnose reductase: A6B45_06710.

Reaction sequence 25
Step 1: 5-(2-Hydroxyethyl)-4-methylthiazole <=> 4-Methyl-5-(2-phosphooxyethyl)thiazole. ATP + 5-(2-Hydroxyethyl)-4-methylthiazole <=> ADP + 4-Methyl-5-(2-phosphooxyethyl)thiazole (R04448, EC 2.7.1.50). Catalysed by hydroxyethylthiazole kinase: A6B45_02345, A6B45_04515.
Step 2: New starting compound: 4-Amino-5-hydroxymethyl-2-methylpyrimidine <=> 4-Amino-2-methyl-5-(phosphooxymethyl)pyrimidine. ATP + 4-Amino-5-hydroxymethyl-2-methylpyrimidine <=> ADP + 4-Amino-2-methyl-5-(phosphooxymethyl)pyrimidine (R03471, EC 2.7.1.49). Catalysed by hydroxymethylpyrimidine/phosphomethylpyrimidine kinase: A6B45_00605, A6B45_02350.
Step 3: 4-Amino-2-methyl-5-(phosphooxymethyl)pyrimidine <=> 4-Amino-5-hydroxymethyl-2-methylpyrimidine diphosphate. ATP + 4-Amino-2-methyl-5-(phosphooxymethyl)pyrimidine <=> ADP + 4-Amino-5-hydroxymethyl-2-methylpyrimidine diphosphate (R04509, EC 2.7.4.7). Catalysed by hydroxymethylpyrimidine/phosphomethylpyrimidine kinase: A6B45_00605, A6B45_02350.
Step 4: 4-Amino-5-hydroxymethyl-2-methylpyrimidine diphosphate + 4-Methyl-5-(2-phosphooxyethyl)thiazole <=> Thiamin monophosphate. 4-Amino-5-hydroxymethyl-2-methylpyrimidine diphosphate + 4-Methyl-5-(2-phosphooxyethyl)thiazole <=> Diphosphate + Thiamin monophosphate (R03223, EC 2.5.1.3). Catalysed by thiamine-phosphate pyrophosphorylase: A6B45_02355.

Reaction sequence 26
Step 1: Dimethylallyl diphosphate + Isopentenyl diphosphate <=> Geranyl diphosphate. Dimethylallyl diphosphate + Isopentenyl diphosphate <=> Diphosphate + Geranyl diphosphate (R01658, EC 2.5.1.1). Catalysed by geranylgeranyl diphosphate synthase, type II: A6B45_07655.
Step 2: Geranyl diphosphate + Isopentenyl diphosphate <=> trans,trans-Farnesyl diphosphate. Geranyl diphosphate + Isopentenyl diphosphate <=> Diphosphate + trans,trans-Farnesyl diphosphate (R02003, EC 2.5.1.10). Catalysed by geranylgeranyl diphosphate synthase, type II: A6B45_07655.
Step 3: trans,trans-Farnesyl diphosphate + Isopentenyl diphosphate <=> Geranylgeranyl diphosphate. trans,trans-Farnesyl diphosphate + Isopentenyl diphosphate <=> Diphosphate + Geranylgeranyl diphosphate (R02061, EC 2.5.1.29). Catalysed by geranylgeranyl diphosphate synthase, type II: A6B45_07655.

Reaction sequence 27
Step 1: L-Glutamate <=> L-Glutamyl 5-phosphate. ATP + L-Glutamate <=> ADP + L-Glutamyl 5-phosphate (R00239, EC 2.7.2.11). Catalysed by glutamate 5-kinase: A6B45_01360.
Step 2: L-Glutamyl 5-phosphate <=> L-Glutamate 5-semialdehyde. L-Glutamate 5-semialdehyde + Orthophosphate + NADP+ <=> L-Glutamyl 5-phosphate + NADPH + H+ (R03313, EC 1.2.1.41). Catalysed by glutamate-5-semialdehyde dehydrogenase: proA (A6B45_01365).
Step 3: L-Glutamate 5-semialdehyde <=> (S)-1-Pyrroline-5-carboxylate. L-Glutamate 5-semialdehyde <=> (S)-1-Pyrroline-5-carboxylate + H2O (R03314). Non-enzymatic.
Step 4: (S)-1-Pyrroline-5-carboxylate <=> L-Proline. L-Proline + NADP+ <=> (S)-1-Pyrroline-5-carboxylate + NADPH + H+ (R01251, EC 1.5.1.2). Catalysed by pyrroline-5-carboxylate reductase: A6B45_08945.

Reaction sequence 28
Step 1: alpha-D-Glucose <=> alpha-D-Glucose 6-phosphate. ATP + alpha-D-Glucose <=> ADP + alpha-D-Glucose 6-phosphate (R01786, EC 2.7.1.2). Catalysed by glucokinase: A6B45_03270.
Step 2: alpha-D-Glucose 6-phosphate <=> D-Glucose 1-phosphate. D-Glucose 1-phosphate <=> alpha-D-Glucose 6-phosphate (R00959, EC 5.4.2.2). Catalysed by phosphoglucomutase: A6B45_02935.
Step 3: D-Glucose 1-phosphate <=> UDP-glucose. UTP + D-Glucose 1-phosphate <=> Diphosphate + UDP-glucose (R00289, EC 2.7.7.9). Catalysed by UTP--glucose-1-phosphate uridylyltransferase: A6B45_02900.

Reaction sequence 29
Step 1: Carbamoyl phosphate + L-Ornithine <=> L-Citrulline. Carbamoyl phosphate + L-Ornithine <=> Orthophosphate + L-Citrulline (R01398, EC 2.1.3.3). Catalysed by ornithine carbamoyltransferase: A6B45_06870.
Step 2: L-Citrulline + L-Aspartate <=> N-(L-Arginino)succinate. ATP + L-Citrulline + L-Aspartate <=> AMP + Diphosphate + N-(L-Arginino)succinate (R01954, EC 6.3.4.5). Catalysed by argininosuccinate synthase: A6B45_06880.
Step 3: N-(L-Arginino)succinate <=> L-Arginine + Fumarate. N-(L-Arginino)succinate <=> Fumarate + L-Arginine (R01086, EC 4.3.2.1). Catalysed by argininosuccinate lyase: A6B45_06875.

Reaction sequence 30
Step 1: L-Serine <=> O-Acetyl-L-serine. L-Serine + Acetyl-CoA <=> O-Acetyl-L-serine + CoA (R00586, EC 2.3.1.30). Catalysed by serine O-acetyltransferase: A6B45_06030.
Step 2: O-Acetyl-L-serine + Hydrogen sulfide <=> L-Cysteine. O-Acetyl-L-serine + Hydrogen sulfide <=> L-Cysteine + Acetate (R00897, EC 2.5.1.47). Catalysed by cysteine synthase: A6B45_06020.

Reaction sequence 31
Step 1: Acetyl-CoA <=> Acetyl phosphate. Acetyl-CoA + Orthophosphate <=> CoA + Acetyl phosphate (R00230, EC 2.3.1.8). Catalysed by phosphate acetyltransferase: A6B45_06915.
Step 2: Acetyl phosphate <=> Acetate. ATP + Acetate <=> ADP + Acetyl phosphate (R00315, EC 2.7.2.1). Catalysed by acetate kinase: A6B45_02270, A6B45_05985.

Reaction sequence 32 (genes listed for only part of it)
Step 1: beta-D-Glucose 6-phosphate <=> D-Glucono-1,5-lactone 6-phosphate. Reaction R02736 (A6B45_09745), as in step 1 of reaction sequence 16. Alternatively: Reaction R10907 (A6B45_09745), as in step 1 of reaction sequence 16.
Step 2: D-Glucono-1,5-lactone 6-phosphate <=> 6-Phospho-D-gluconate. Reaction R02035 (A6B45_03175), as in step 2 of reaction sequence 16.
Step 3: 6-Phospho-D-gluconate <=> D-Ribulose 5-phosphate. Reaction R01528 (A6B45_02675, A6B45_04470), as in step 3 of reaction sequence 16. Alternatively: Reaction R10221 (A6B45_02675, A6B45_04470), as in step 3 of reaction sequence 16.
Step 4: D-Ribulose 5-phosphate <=> D-Xylulose 5-phosphate (R01529, EC 5.1.3.1). Catalysed by ribulose-phosphate 3-epimerase: A6B45_07130.
Step 5: From the product of step 3: D-Ribulose 5-phosphate <=> D-Ribose 5-phosphate. D-Ribose 5-phosphate <=> D-Ribulose 5-phosphate (R01056, EC 5.3.1.6). Catalysed by ribose 5-phosphate isomerase A: A6B45_00660, A6B45_03050, A6B45_03855.
Step 6: D-Ribose 5-phosphate + D-Xylulose 5-phosphate <=> Sedoheptulose 7-phosphate + D-Glyceraldehyde 3-phosphate. Sedoheptulose 7-phosphate + D-Glyceraldehyde 3-phosphate <=> D-Ribose 5-phosphate + D-Xylulose 5-phosphate (R01641, EC 2.2.1.1). Catalysed by transketolase: A6B45_05565.
Step 7: Sedoheptulose 7-phosphate + D-Glyceraldehyde 3-phosphate <=> D-Erythrose 4-phosphate + D-Fructose 6-phosphate. Reaction R08575. No gene is listed for this step.
Step 8: D-Erythrose 4-phosphate + D-Xylulose 5-phosphate <=> D-Fructose 6-phosphate + D-Glyceraldehyde 3-phosphate. D-Fructose 6-phosphate + D-Glyceraldehyde 3-phosphate <=> D-Erythrose 4-phosphate + D-Xylulose 5-phosphate (R01067, EC 2.2.1.1). Catalysed by transketolase: A6B45_05565.
Step 9: D-Fructose 6-phosphate <=> alpha-D-Glucose 6-phosphate. alpha-D-Glucose 6-phosphate <=> D-Fructose 6-phosphate (R13199, EC 5.3.1.9). Catalysed by glucose-6-phosphate isomerase: pgi (A6B45_01710).
Step 10: alpha-D-Glucose 6-phosphate <=> beta-D-Glucose 6-phosphate (R02739, EC 5.3.1.9). Catalysed by glucose-6-phosphate isomerase: pgi.

Reaction sequence 33 (genes listed for only part of it)
Step 1: L-Aspartate <=> 4-Phospho-L-aspartate. Reaction R00480 (A6B45_03800), as in step 1 of reaction sequence 7.
Step 2: 4-Phospho-L-aspartate <=> L-Aspartate 4-semialdehyde. Reaction R02291 (A6B45_09360), as in step 2 of reaction sequence 7.
Step 3: L-Aspartate 4-semialdehyde <=> (2S,4S)-4-Hydroxy-2,3,4,5-tetrahydrodipicolinate. L-Aspartate 4-semialdehyde + Pyruvate <=> (2S,4S)-4-Hydroxy-2,3,4,5-tetrahydrodipicolinate + H2O (R10147, EC 4.3.3.7). Catalysed by 4-hydroxy-tetrahydrodipicolinate synthase: A6B45_03240.
Step 4: (2S,4S)-4-Hydroxy-2,3,4,5-tetrahydrodipicolinate <=> 2,3,4,5-Tetrahydrodipicolinate. 2,3,4,5-Tetrahydrodipicolinate + NAD+ + H2O <=> (2S,4S)-4-Hydroxy-2,3,4,5-tetrahydrodipicolinate + NADH + H+ (R04198, EC 1.17.1.8). Catalysed by 4-hydroxy-tetrahydrodipicolinate reductase: A6B45_03245. Alternatively: 2,3,4,5-Tetrahydrodipicolinate + NADP+ + H2O <=> (2S,4S)-4-Hydroxy-2,3,4,5-tetrahydrodipicolinate + NADPH + H+ (R04199, EC 1.17.1.8). Catalysed by 4-hydroxy-tetrahydrodipicolinate reductase: A6B45_03245.
Step 5: 2,3,4,5-Tetrahydrodipicolinate <=> N-Acetyl-L-2-amino-6-oxopimelate. Reaction R04364. No gene is listed for this step.
Step 6: N-Acetyl-L-2-amino-6-oxopimelate <=> N6-Acetyl-LL-2,6-diaminoheptanedioate. N6-Acetyl-LL-2,6-diaminoheptanedioate + 2-Oxoglutarate <=> N-Acetyl-L-2-amino-6-oxopimelate + L-Glutamate (R04467, EC 2.6.1.-). Catalysed by aminotransferase: A6B45_05890, A6B45_06365, A6B45_06485, A6B45_08825.
Step 7: N6-Acetyl-LL-2,6-diaminoheptanedioate <=> LL-2,6-Diaminoheptanedioate. N6-Acetyl-LL-2,6-diaminoheptanedioate + H2O <=> Acetate + LL-2,6-Diaminoheptanedioate (R02733, EC 3.5.1.47). Catalysed by N-acetyldiaminopimelate deacetylase: A6B45_03235.
Step 8: LL-2,6-Diaminoheptanedioate <=> meso-2,6-Diaminoheptanedioate. Reaction R02735. No gene is listed for this step.
Step 9: meso-2,6-Diaminoheptanedioate <=> L-Lysine. meso-2,6-Diaminoheptanedioate <=> L-Lysine + CO2 (R00451, EC 4.1.1.20). Catalysed by diaminopimelate decarboxylase: A6B45_03225.

Reaction sequence 34 (genes listed for only part of it)
Step 1: L-Aspartate <=> 4-Phospho-L-aspartate. Reaction R00480 (A6B45_03800), as in step 1 of reaction sequence 7.
Step 2: 4-Phospho-L-aspartate <=> L-Aspartate 4-semialdehyde. Reaction R02291 (A6B45_09360), as in step 2 of reaction sequence 7.
Step 3: L-Aspartate 4-semialdehyde <=> (2S,4S)-4-Hydroxy-2,3,4,5-tetrahydrodipicolinate. Reaction R10147 (A6B45_03240), as in step 3 of reaction sequence 33.
Step 4: (2S,4S)-4-Hydroxy-2,3,4,5-tetrahydrodipicolinate <=> 2,3,4,5-Tetrahydrodipicolinate. Reaction R04198 (A6B45_03245), as in step 4 of reaction sequence 33. Alternatively: Reaction R04199 (A6B45_03245), as in step 4 of reaction sequence 33.
Step 5: 2,3,4,5-Tetrahydrodipicolinate <=> N-Succinyl-2-L-amino-6-oxoheptanedioate. Succinyl-CoA + 2,3,4,5-Tetrahydrodipicolinate + H2O <=> CoA + N-Succinyl-2-L-amino-6-oxoheptanedioate (R04365, EC 2.3.1.117). Catalysed by 2,3,4,5-tetrahydropyridine-2,6-dicarboxylate N-succinyltransferase: A6B45_03230.
Step 6: N-Succinyl-2-L-amino-6-oxoheptanedioate <=> N-Succinyl-LL-2,6-diaminoheptanedioate. N-Succinyl-LL-2,6-diaminoheptanedioate + 2-Oxoglutarate <=> N-Succinyl-2-L-amino-6-oxoheptanedioate + L-Glutamate (R04475, EC 2.6.1.17). Catalysed by acetylornithine/N-succinyldiaminopimelate aminotransferase: argD.
Step 7: N-Succinyl-LL-2,6-diaminoheptanedioate <=> LL-2,6-Diaminoheptanedioate. Reaction R02734. No gene is listed for this step.
Step 8: LL-2,6-Diaminoheptanedioate <=> meso-2,6-Diaminoheptanedioate. Reaction R02735. No gene is listed for this step.
Step 9: meso-2,6-Diaminoheptanedioate <=> L-Lysine. Reaction R00451 (A6B45_03225), as in step 9 of reaction sequence 33.

Reaction sequence 35 (genes listed for only part of it)
Step 1: GTP <=> 2,5-Diamino-6-(5-phospho-D-ribosylamino)pyrimidin-4(3H)-one. Reaction R00425 (A6B45_04000), as in step 1 of reaction sequence 5.
Step 2: 2,5-Diamino-6-(5-phospho-D-ribosylamino)pyrimidin-4(3H)-one <=> Dihydroneopterin phosphate. Reaction R11072. No gene is listed for this step.
Step 3: Dihydroneopterin phosphate <=> 7,8-Dihydroneopterin. Reaction R04621. No gene is listed for this step.
Step 4: 7,8-Dihydroneopterin <=> 6-(Hydroxymethyl)-7,8-dihydropterin. 7,8-Dihydroneopterin <=> Glycolaldehyde + 6-(Hydroxymethyl)-7,8-dihydropterin (R03504, EC 4.1.2.25). Catalysed by 7,8-dihydroneopterin aldolase/epimerase/oxygenase: A6B45_08575.
Step 5: 6-(Hydroxymethyl)-7,8-dihydropterin <=> 6-Hydroxymethyl-7,8-dihydropterin diphosphate. ATP + 6-(Hydroxymethyl)-7,8-dihydropterin <=> AMP + 6-Hydroxymethyl-7,8-dihydropterin diphosphate (R03503, EC 2.7.6.3). Catalysed by 2-amino-4-hydroxy-6-hydroxymethyldihydropteridine diphosphokinase: A6B45_08570.
Step 6: From the product of step 4: 6-(Hydroxymethyl)-7,8-dihydropterin <=> Dihydropteroate. 6-(Hydroxymethyl)-7,8-dihydropterin + 4-Aminobenzoate <=> Dihydropteroate + H2O (R03066, EC 2.5.1.15). Catalysed by dihydropteroate synthase: A6B45_08555.
Step 7: From the product of step 5: 6-Hydroxymethyl-7,8-dihydropterin diphosphate <=> Dihydropteroate. 6-Hydroxymethyl-7,8-dihydropterin diphosphate + 4-Aminobenzoate <=> Diphosphate + Dihydropteroate (R03067, EC 2.5.1.15). Catalysed by dihydropteroate synthase: A6B45_08555.
Step 8: Dihydropteroate <=> Dihydrofolate. ATP + Dihydropteroate + L-Glutamate <=> ADP + Orthophosphate + Dihydrofolate (R02237, EC 6.3.2.12, 6.3.2.17). Catalysed by dihydrofolate synthase / folylpolyglutamate synthase: A6B45_02200, A6B45_03545.
Step 9: Dihydrofolate <=> Tetrahydrofolate. Tetrahydrofolate + NAD+ <=> Dihydrofolate + NADH + H+ (R00936, EC 1.5.1.3). Catalysed by dihydrofolate reductase: A6B45_03660. Alternatively: Tetrahydrofolate + NADP+ <=> Dihydrofolate + NADPH + H+ (R00939, EC 1.5.1.3). Catalysed by dihydrofolate reductase: A6B45_03660.

Reaction sequence 36 (genes listed for only part of it)
Step 1: Phosphoenolpyruvate + D-Erythrose 4-phosphate <=> 2-Dehydro-3-deoxy-D-arabino-heptonate 7-phosphate. Phosphoenolpyruvate + D-Erythrose 4-phosphate + H2O <=> 2-Dehydro-3-deoxy-D-arabino-heptonate 7-phosphate + Orthophosphate (R01826, EC 2.5.1.54). Catalysed by 3-deoxy-7-phosphoheptulonate synthase: A6B45_05555.
Step 2: 2-Dehydro-3-deoxy-D-arabino-heptonate 7-phosphate <=> 3-Dehydroquinate. 2-Dehydro-3-deoxy-D-arabino-heptonate 7-phosphate <=> 3-Dehydroquinate + Orthophosphate (R03083, EC 4.2.3.4). Catalysed by 3-dehydroquinate synthase: A6B45_05550.
Step 3: 3-Dehydroquinate <=> 3-Dehydroshikimate. 3-Dehydroquinate <=> 3-Dehydroshikimate + H2O (R03084, EC 4.2.1.10). Catalysed by 3-dehydroquinate dehydratase I: A6B45_05520.
Step 4: 3-Dehydroshikimate <=> Shikimate. Reaction R02413. No gene is listed for this step.
Step 5: Shikimate <=> Shikimate 3-phosphate. ATP + Shikimate <=> ADP + Shikimate 3-phosphate (R02412, EC 2.7.1.71). Catalysed by shikimate kinase: A6B45_05530.
Step 6: Shikimate 3-phosphate <=> 5-O-(1-Carboxyvinyl)-3-phosphoshikimate. Phosphoenolpyruvate + Shikimate 3-phosphate <=> Orthophosphate + 5-O-(1-Carboxyvinyl)-3-phosphoshikimate (R03460, EC 2.5.1.19). Catalysed by 3-phosphoshikimate 1-carboxyvinyltransferase: A6B45_05540.
Step 7: 5-O-(1-Carboxyvinyl)-3-phosphoshikimate <=> Chorismate. 5-O-(1-Carboxyvinyl)-3-phosphoshikimate <=> Chorismate + Orthophosphate (R01714, EC 4.2.3.5). Catalysed by chorismate synthase: A6B45_05545.

Reaction sequence 37
Step 1: L-Glutamine <=> Carbamoyl phosphate. 2 ATP + L-Glutamine + HCO3- + H2O <=> 2 ADP + Orthophosphate + L-Glutamate + Carbamoyl phosphate (R00575, EC 6.3.5.5). Catalysed by carbamoyl-phosphate synthase large subunit: A6B45_05755, A6B45_06450; carbamoyl-phosphate synthase small subunit: A6B45_05760, A6B45_06455.
Step 2: Carbamoyl phosphate <=> N-Carbamoyl-L-aspartate. Carbamoyl phosphate + L-Aspartate <=> Orthophosphate + N-Carbamoyl-L-aspartate (R01397, EC 2.1.3.2). Catalysed by aspartate carbamoyltransferase catalytic subunit: A6B45_05770.
Step 3: N-Carbamoyl-L-aspartate <=> (S)-Dihydroorotate. (S)-Dihydroorotate + H2O <=> N-Carbamoyl-L-aspartate (R01993, EC 3.5.2.3). Catalysed by dihydroorotase: A6B45_05765.
Step 4: (S)-Dihydroorotate <=> Orotate. (S)-Dihydroorotate + Fumarate <=> Orotate + Succinate (R01867, EC 1.3.98.1). Catalysed by dihydroorotate dehydrogenase (fumarate): A6B45_05980.
Step 5: Orotate + 5-Phospho-alpha-D-ribose 1-diphosphate <=> Orotidine 5'-phosphate. Orotidine 5'-phosphate + Diphosphate <=> Orotate + 5-Phospho-alpha-D-ribose 1-diphosphate (R01870, EC 2.4.2.10). Catalysed by orotate phosphoribosyltransferase: A6B45_05745.
Step 6: Orotidine 5'-phosphate <=> UMP. Orotidine 5'-phosphate <=> UMP + CO2 (R00965, EC 4.1.1.23). Catalysed by orotidine-5'-phosphate decarboxylase: A6B45_05750.

Reaction sequence 38 (genes listed for only part of it)
Step 1: Acetyl-CoA <=> Acetoacetyl-CoA. 2 Acetyl-CoA <=> CoA + Acetoacetyl-CoA (R00238, EC 2.3.1.9). Catalysed by acetyl-CoA C-acetyltransferase: A6B45_03835.
Step 2: Acetoacetyl-CoA + Acetyl-CoA <=> (S)-3-Hydroxy-3-methylglutaryl-CoA. (S)-3-Hydroxy-3-methylglutaryl-CoA + CoA <=> Acetyl-CoA + H2O + Acetoacetyl-CoA (R01978, EC 2.3.3.10). Catalysed by hydroxymethylglutaryl-CoA synthase: A6B45_05640.
Step 3: (S)-3-Hydroxy-3-methylglutaryl-CoA <=> (R)-Mevalonate. Reaction R02082. No gene is listed for this step.
Step 4: (R)-Mevalonate <=> (R)-5-Phosphomevalonate. ATP + (R)-Mevalonate <=> ADP + (R)-5-Phosphomevalonate (R02245, EC 2.7.1.36). Catalysed by mevalonate kinase: A6B45_06525.
Step 5: (R)-5-Phosphomevalonate <=> (R)-5-Diphosphomevalonate. ATP + (R)-5-Phosphomevalonate <=> ADP + (R)-5-Diphosphomevalonate (R03245, EC 2.7.4.2). Catalysed by phosphomevalonate kinase: A6B45_06535.
Step 6: (R)-5-Diphosphomevalonate <=> Isopentenyl diphosphate. ATP + (R)-5-Diphosphomevalonate <=> ADP + Orthophosphate + Isopentenyl diphosphate + CO2 (R01121, EC 4.1.1.33). Catalysed by diphosphomevalonate decarboxylase: A6B45_06530.
Step 7: Isopentenyl diphosphate <=> Dimethylallyl diphosphate (R01123, EC 5.3.3.2). Catalysed by isopentenyl-diphosphate Delta-isomerase: A6B45_06540.

Reaction sequence 39 (genes listed for only part of it)
Step 1: Malonyl-[acyl-carrier protein] <=> Malonyl-[acp] methyl ester. Reaction R09543. No gene is listed for this step.
Step 2: Malonyl-[acp] methyl ester <=> 3-Ketoglutaryl-[acp] methyl ester. Malonyl-[acp] methyl ester + Malonyl-[acyl-carrier protein] <=> 3-Ketoglutaryl-[acp] methyl ester + CO2 + Acyl-carrier protein (R10115, EC 2.3.1.179). Catalysed by 3-oxoacyl-[acyl-carrier-protein] synthase II: A6B45_01460.
Step 3: 3-Ketoglutaryl-[acp] methyl ester <=> 3-Hydroxyglutaryl-[acp] methyl ester. 3-Ketoglutaryl-[acp] methyl ester + NADPH + H+ <=> 3-Hydroxyglutaryl-[acp] methyl ester + NADP+ (R10116, EC 1.1.1.100). Catalysed by 3-oxoacyl-[acyl-carrier protein] reductase: A6B45_01455, A6B45_05915.
Step 4: 3-Hydroxyglutaryl-[acp] methyl ester <=> Enoylglutaryl-[acp] methyl ester. 3-Hydroxyglutaryl-[acp] methyl ester <=> Enoylglutaryl-[acp] methyl ester + H2O (R10117, EC 4.2.1.59). Catalysed by 3-hydroxyacyl-[acyl-carrier-protein] dehydratase: A6B45_01425, A6B45_01470.
Step 5: Enoylglutaryl-[acp] methyl ester <=> Glutaryl-[acp] methyl ester. Reaction R10118. No gene is listed for this step.
Step 6: Glutaryl-[acp] methyl ester <=> 3-Ketopimeloyl-[acp] methyl ester. Glutaryl-[acp] methyl ester + Malonyl-[acyl-carrier protein] <=> 3-Ketopimeloyl-[acp] methyl ester + CO2 + Acyl-carrier protein (R10119, EC 2.3.1.179). Catalysed by 3-oxoacyl-[acyl-carrier-protein] synthase II: A6B45_01460.
Step 7: 3-Ketopimeloyl-[acp] methyl ester <=> 3-Hydroxypimeloyl-[acp] methyl ester. 3-Ketopimeloyl-[acp] methyl ester + NADPH + H+ <=> 3-Hydroxypimeloyl-[acp] methyl ester + NADP+ (R10120, EC 1.1.1.100). Catalysed by 3-oxoacyl-[acyl-carrier protein] reductase: A6B45_01455, A6B45_05915.
Step 8: 3-Hydroxypimeloyl-[acp] methyl ester <=> Enoylpimeloyl-[acp] methyl ester. 3-Hydroxypimeloyl-[acp] methyl ester <=> Enoylpimeloyl-[acp] methyl ester + H2O (R10121, EC 4.2.1.59). Catalysed by 3-hydroxyacyl-[acyl-carrier-protein] dehydratase: A6B45_01425, A6B45_01470.
Step 9: Enoylpimeloyl-[acp] methyl ester <=> Pimeloyl-[acyl-carrier protein] methyl ester. Reaction R10122. No gene is listed for this step.
Step 10: Pimeloyl-[acyl-carrier protein] methyl ester <=> Pimeloyl-[acyl-carrier protein]. Reaction R09725. No gene is listed for this step.

Reaction sequence 40 (genes listed for only part of it)
Step 1: Pyruvate <=> (R)-2-Methylmalate. Reaction R07399. No gene is listed for this step.
Step 2: (R)-2-Methylmalate <=> 2-Methylmaleate. (R)-2-Methylmalate <=> 2-Methylmaleate + H2O (R03896, EC 4.2.1.35). Catalysed by 3-isopropylmalate/(R)-2-methylmalate dehydratase large subunit: A6B45_09815; 3-isopropylmalate/(R)-2-methylmalate dehydratase small subunit: leuD.
Step 3: 2-Methylmaleate <=> D-erythro-3-Methylmalate. 2-Methylmaleate + H2O <=> D-erythro-3-Methylmalate (R03898, EC 4.2.1.35). Catalysed by 3-isopropylmalate/(R)-2-methylmalate dehydratase large subunit: A6B45_09815; 3-isopropylmalate/(R)-2-methylmalate dehydratase small subunit: leuD.
Step 4: D-erythro-3-Methylmalate <=> 2-Oxobutanoate. 2-Oxobutanoate + CO2 + NADH + H+ <=> D-erythro-3-Methylmalate + NAD+ (R00994, EC 1.1.1.85). Catalysed by 3-isopropylmalate dehydrogenase: A6B45_09820.

Reaction sequence 41 (genes listed for only part of it)
Step 1: L-Methionine <=> S-Adenosyl-L-methionine. Orthophosphate + Diphosphate + S-Adenosyl-L-methionine <=> ATP + L-Methionine + H2O (R00177, EC 2.5.1.6). Catalysed by S-adenosylmethionine synthetase: A6B45_08100.
Step 2: S-Adenosyl-L-methionine <=> S-Adenosyl-L-homocysteine. Reaction R10404. No gene is listed for this step.
Step 3: S-Adenosyl-L-homocysteine <=> S-Ribosyl-L-homocysteine. S-Adenosyl-L-homocysteine + H2O <=> S-Ribosyl-L-homocysteine + Adenine (R00194, EC 3.2.2.9). Catalysed by adenosylhomocysteine nucleosidase: A6B45_03420.
Step 4: S-Ribosyl-L-homocysteine <=> L-Homocysteine. S-Ribosyl-L-homocysteine <=> (S)-4,5-Dihydroxypentane-2,3-dione + L-Homocysteine (R01291, EC 4.4.1.21). Catalysed by S-ribosylhomocysteine lyase: A6B45_08645.
Step 5: L-Homocysteine <=> L-Cystathionine. Reaction R10305. No gene is listed for this step.
Step 6: L-Cystathionine <=> L-Cysteine. Reaction R01001. No gene is listed for this step.

Reaction sequence 42 (genes listed for only part of it)
Step 1: 3-Phospho-D-glycerate <=> 3-Phosphonooxypyruvate. 3-Phospho-D-glycerate + NAD+ <=> 3-Phosphonooxypyruvate + NADH + H+ (R01513, EC 1.1.1.95). Catalysed by D-3-phosphoglycerate dehydrogenase / 2-oxoglutarate reductase: A6B45_02150, A6B45_02435, A6B45_05895, A6B45_06900.
Step 2: 3-Phosphonooxypyruvate <=> O-Phospho-L-serine. O-Phospho-L-serine + 2-Oxoglutarate <=> 3-Phosphonooxypyruvate + L-Glutamate (R04173, EC 2.6.1.52). Catalysed by phosphoserine aminotransferase: A6B45_06905.
Step 3: O-Phospho-L-serine <=> L-Serine. Reaction R00582. No gene is listed for this step.

Reaction sequence 43 (genes listed for only part of it)
Step 1: D-Ribulose 5-phosphate <=> D-Arabinose 5-phosphate. D-Arabinose 5-phosphate <=> D-Ribulose 5-phosphate (R01530, EC 5.3.1.13). Catalysed by arabinose-5-phosphate isomerase: A6B45_03890.
Step 2: D-Arabinose 5-phosphate <=> 3-Deoxy-D-manno-octulosonate 8-phosphate. 3-Deoxy-D-manno-octulosonate 8-phosphate + Orthophosphate <=> Phosphoenolpyruvate + D-Arabinose 5-phosphate + H2O (R03254, EC 2.5.1.55). Catalysed by 2-dehydro-3-deoxyphosphooctonate aldolase (KDO 8-P synthase): A6B45_03895.
Step 3: 3-Deoxy-D-manno-octulosonate 8-phosphate <=> 3-Deoxy-D-manno-octulosonate. Reaction R03350. No gene is listed for this step.
Step 4: 3-Deoxy-D-manno-octulosonate <=> CMP-3-deoxy-D-manno-octulosonate. Reaction R03351. No gene is listed for this step.

Further reactions
3-Oxohexanoyl-CoA <=> Butanoyl-CoA + Acetyl-CoA. Acetyl-CoA + Butanoyl-CoA <=> CoA + 3-Oxohexanoyl-CoA (R01177, EC 2.3.1.9). Catalysed by acetyl-CoA C-acetyltransferase: A6B45_03835.

This pathway is Metabolic pathways - Leuconostoc suionicum.
KEGG pathway lsu01100
